bin1 (pavan-kumar-s/community_modelling): 2,3-dihydroxybenzoate biosynthesis
Organism: an organism or community that the file does not name
3 reactions and 3 genes.

reaction | equation | compartment | EC | gene rule | PMID
Chorismate hydroxymutase | Chorismate <-> Isochorismate | cytosol | 5.4.4.2 | NODE_3_392526_393689 | -
Isochorismate pyruvate-hydrolase | H2O + Isochorismate -> Pyruvate + 2,3-Dihydroxy-2,3-dihydrobenzoate | cytosol | 3.3.2.1 | NODE_3_395326_396174 | -
2,3-dihydro-2,3-dihydroxybenzoate:NAD+ oxidoreductase | NAD + 2,3-Dihydroxy-2,3-dihydrobenzoate <-> H+ + NADH + 2,3-Dihydroxybenzoate | cytosol | 1.3.1.28, 1.1.1.109 | NODE_3_396186_396929 | -